Nucleotide excision repair - Acetobacter pasteurianus IFO 3283-12
KEGG pathway apg03420
Organism: Acetobacter pasteurianus IFO 3283-12 (Prokaryotes > Bacteria > Alphaproteobacteria > Acetobacter)
Derived from the reference map by orthology, which does not show that the pathway is active here.
Only part of this genome's gene assignments is listed here.
Class: Genetic Information Processing > Replication and repair

[Genes]
* APA12_19090: DNA ligase [K01972; EC 6.5.1.2]
* APA12_21430: DNA polymerase I [K02335; EC 2.7.7.7]
* uvrD_rep (APA12_10450): DNA helicase II UvrD/Rep [K03657; EC 5.6.2.4]
* uvrA (APA12_00110): excinuclease UvrABC subunit A UvrA [K03701]
* uvrA (APA12_14430): excinuclease UvrABC subunit A UvrA [K03701]
* uvrB (APA12_02400): excinuclease UvrABC helicase subunit B UvrB [K03702]
* uvrC (APA12_10850): excinuclease UvrABC subunit C UvrC [K03703]
* APA12_11060: DNA helicase transcription-repair coupling factor [K03723; EC 5.6.2.4]
